Selenocompound metabolism in Staphylococcus aureus subsp. aureus T0131
Subsystem of 1006543.3 (emmamglass/PATHGENN), a genome-scale metabolic model of Staphylococcus aureus subsp. aureus T0131. It holds 7 reactions and 24 genes.
The model file names no subsystems; reactions are grouped by the subsystem or pathway that their identifiers have in BiGG, VMH, KEGG or MetaCyc, so a group may be only a fragment of its pathway.
The model names genes by KEGG entries, such as tnr:Thena_0898. These are probably homologs, not this organism's own genes.

1. Hydrogen selenide:NADP+ oxidoreductase, EC 1.8.1.-, 1.8.1.9
   Selenite + 3 NADPH + 4 H+ <-> Selenide + 3 H2O + 3 NADP  (cytosol)
   Genes: tnr:Thena_0898 or sam:MW1368 or sau:SA0719 or myn:MyAD_13165 or sphz:E3D81_00260 or elm:ELI_0642 or msal:DSM43276_02439 or kyr:CVV65_01460 or fpf:DCC35_03125 or oca:OCAR_5358

2. Selenide,Water Dikinase, EC 2.7.9.3
   H2O + ATP + Selenide <-> Selenophosphate + Phosphate + AMP + H+  (cytosol)
   Genes: thw:BMG03_15990

3. methaneselenol:NADP+ oxidoreductase, EC 1.8.1.9
   Methylselenic acid + 2 NADPH + 3 H+ <-> Methaneselenol + 2 H2O + 2 NADP  (cytosol)
   Genes: tnr:Thena_0898 or sam:MW1368 or sau:SA0719 or myn:MyAD_13165 or sphz:E3D81_00260 or elm:ELI_0642 or msal:DSM43276_02439 or kyr:CVV65_01460 or fpf:DCC35_03125 or oca:OCAR_5358

4. ATP:selenate adenylyltransferase, EC 2.7.7.4
   Selenate + ATP <-> PPi + Adenylylselenate  (cytosol)
   Genes: pmob:HG718_01310 or bju:BJ6T_83700 or rpd:RPD_1153 or pcay:FRD00_13355 or aoz:HUE56_19560 or gur:Gura_3828 or aeh:Mlg_1260

5. O-phosphorylhomoserine phosphate-lyase (adding selenocysteine), EC 2.5.1.48
   O-Phosphorylhomoserine + Selenocysteine <-> Selenocystathionine + Phosphate  (cytosol)
   Genes: sau:SA0347

6. Selenocystathionine L-homocysteine-lyase (deaminating), EC 4.4.1.8
   H2O + Selenocystathionine <-> NH3 + Pyruvate + Selenohomocysteine  (cytosol)
   Genes: fia:NA23_01565 or sac:SACOL0430

7. 5-methyltetrahydropteroyltri-L-glutamate:L-selenohomocysteine Se-methyltransferase, EC 2.1.1.13, 2.1.1.14
   5-Methyltetrahydropteroyltri-L-glutamate + Selenohomocysteine <-> Tetrahydropteroyltri-L-glutamate + Selenomethionine  (cytosol)
   Genes: sagr:SAIL_20510 or sac:SACOL0428 or daa:AKL17_2636

Genes: tnr:Thena_0898, sam:MW1368, sau:SA0719, myn:MyAD_13165, sphz:E3D81_00260, elm:ELI_0642, msal:DSM43276_02439, kyr:CVV65_01460, fpf:DCC35_03125, oca:OCAR_5358, pmob:HG718_01310, bju:BJ6T_83700, rpd:RPD_1153, pcay:FRD00_13355, aoz:HUE56_19560, gur:Gura_3828, aeh:Mlg_1260, thw:BMG03_15990, sagr:SAIL_20510, sac:SACOL0428, daa:AKL17_2636, sau:SA0347, fia:NA23_01565, sac:SACOL0430